One subsystem of Parageobacillus_toebii_MAG_02_testmultiplegenomes (TheMEMOLab/SalmonMicrobialGenomeAtlas_SMGA), a genome-scale metabolic model of Parageobacillus toebii: 7 reactions and 18 genes.

1. Acetoacetyl Coenzyme A:Acetate Coa-Transferase, EC 6.2.1.16
   Acetoacetate + ATP + Coenzyme A → Acetoacetyl-CoA + AMP + Diphosphate  (cytosol)
   Genes: (Parageobacillus_toebii_MAG_02__testmultiplegenomes.RAST.CDS.2548 and (Parageobacillus_toebii_MAG_02__testmultiplegenomes.RAST.CDS.2548 or Parageobacillus_toebii_MAG_02__testmultiplegenomes.RAST.CDS.1480 or Parageobacillus_toebii_MAG_02__testmultiplegenomes.RAST.CDS.472 or Parageobacillus_toebii_MAG_02__testmultiplegenomes.RAST.CDS.2961 or Parageobacillus_toebii_MAG_02__testmultiplegenomes.RAST.CDS.2962 or Parageobacillus_toebii_MAG_02__testmultiplegenomes.RAST.CDS.2965 or Parageobacillus_toebii_MAG_02__testmultiplegenomes.RAST.CDS.602)) or Parageobacillus_toebii_MAG_02__testmultiplegenomes.RAST.CDS.969

2. Acylyl-CoA reductase
   proton + Nicotinamide adenine dinucleotide phosphate - reduced + acryloyl-CoA(4-) ⇌ Nicotinamide adenine dinucleotide phosphate + Propanoyl-CoA  (cytosol)
   Genes: Parageobacillus_toebii_MAG_02__testmultiplegenomes.RAST.CDS.1270

3. Propionyl-CoA carboxylase, EC 6.4.1.3
   ATP + Bicarbonate + Propanoyl-CoA → ADP + proton + (S)-methylmalonyl-CoA(5-) + hydrogenphosphate  (cytosol)
   Genes: Parageobacillus_toebii_MAG_02__testmultiplegenomes.RAST.CDS.2458

4. methylmalonyl-CoA epimerase, EC 5.1.99.1
   (R)-methylmalonyl-CoA(5-) ⇌ (S)-methylmalonyl-CoA(5-)  (cytosol)
   Genes: Parageobacillus_toebii_MAG_02__testmultiplegenomes.RAST.CDS.2459

5. Phosphate acetyltransferase, EC 2.3.1.222, 2.3.1.8
   hydrogenphosphate + Propanoyl-CoA → Coenzyme A + Propanoyl phosphate  (cytosol)
   Genes: Parageobacillus_toebii_MAG_02__testmultiplegenomes.RAST.CDS.1175

6. Methylmalonyl-CoA mutase
   Succinyl-CoA ⇌ (R)-methylmalonyl-CoA(5-)  (cytosol)
   Genes: (Parageobacillus_toebii_MAG_02__testmultiplegenomes.RAST.CDS.2029 or Parageobacillus_toebii_MAG_02__testmultiplegenomes.RAST.CDS.2028) or Parageobacillus_toebii_MAG_02__testmultiplegenomes.RAST.CDS.3416 or Parageobacillus_toebii_MAG_02__testmultiplegenomes.RAST.CDS.2027

7. 2-Oxobutanoate formate lyase, EC 2.3.1, 2.3.1.54
   2-Oxobutanoate + Coenzyme A → Formate + Propanoyl-CoA  (cytosol)
   Genes: Parageobacillus_toebii_MAG_02__testmultiplegenomes.RAST.CDS.2672 or Parageobacillus_toebii_MAG_02__testmultiplegenomes.RAST.CDS.1830

Genes: Parageobacillus_toebii_MAG_02__testmultiplegenomes.RAST.CDS.2548, Parageobacillus_toebii_MAG_02__testmultiplegenomes.RAST.CDS.1480, Parageobacillus_toebii_MAG_02__testmultiplegenomes.RAST.CDS.472, Parageobacillus_toebii_MAG_02__testmultiplegenomes.RAST.CDS.2961, Parageobacillus_toebii_MAG_02__testmultiplegenomes.RAST.CDS.2962, Parageobacillus_toebii_MAG_02__testmultiplegenomes.RAST.CDS.2965, Parageobacillus_toebii_MAG_02__testmultiplegenomes.RAST.CDS.602, Parageobacillus_toebii_MAG_02__testmultiplegenomes.RAST.CDS.969, Parageobacillus_toebii_MAG_02__testmultiplegenomes.RAST.CDS.1270, Parageobacillus_toebii_MAG_02__testmultiplegenomes.RAST.CDS.2459, Parageobacillus_toebii_MAG_02__testmultiplegenomes.RAST.CDS.2029, Parageobacillus_toebii_MAG_02__testmultiplegenomes.RAST.CDS.2028, Parageobacillus_toebii_MAG_02__testmultiplegenomes.RAST.CDS.3416, Parageobacillus_toebii_MAG_02__testmultiplegenomes.RAST.CDS.2027, Parageobacillus_toebii_MAG_02__testmultiplegenomes.RAST.CDS.2672, Parageobacillus_toebii_MAG_02__testmultiplegenomes.RAST.CDS.1830, Parageobacillus_toebii_MAG_02__testmultiplegenomes.RAST.CDS.2458, Parageobacillus_toebii_MAG_02__testmultiplegenomes.RAST.CDS.1175

Subsystem: Propanoate metabolism